Inorganic Ion Transport and Metabolism in an organism or community that the file does not name
Subsystem of SRR9274680.asm1 (Gibbons-Lab/2021_microbiome_course_data), a genome-scale metabolic model of an organism or community that the file does not name. It holds 45 reactions and 36 genes.
The model file names no subsystems; reactions are grouped by the subsystem or pathway that their identifiers have in BiGG, VMH, KEGG or MetaCyc, so a group may be only a fragment of its pathway.

1. Calcium / sodium antiporter (1:1) (CAt6pp)
   Calcium [cytosol] + Sodium [periplasm] <-> Calcium [periplasm] + Sodium [cytosol]
   Rhea 29255, 29256; MetaNetX MNXR96460

2. Copper (Cu+2) ABC transporter (periplasm) (CU2abcpp), EC 3.6.3.4
   ATP [cytosol] + Copper [cytosol] + H2O [cytosol] -> ADP [cytosol] + Copper [periplasm] + H+ [cytosol] + Phosphate [cytosol]
   Genes: k141_16_119 or k141_72_15
   Rhea 10376, 10377; MetaNetX MNXR96950

3. Iron (II) transport via ABC system (periplasm) (FE2abcpp)
   ATP [cytosol] + Fe2+ [periplasm] + H2O [cytosol] -> ADP [cytosol] + Fe2+ [cytosol] + H+ [cytosol] + Phosphate [cytosol]
   Genes: k141_39_9 or k141_62_30
   MetaNetX MNXR99504

4. Iron (II) transport in via proton symport (periplasm) (FE2t2pp)
   Fe2+ [periplasm] + H+ [periplasm] -> Fe2+ [cytosol] + H+ [cytosol]
   Genes: k141_41_154
   Rhea 29579, 29580; MetaNetX MNXR99501

5. Iron transport from ferric-dicitrate via ABC system (periplasm) (FE3DCITabcpp)
   ATP [cytosol] + Fe(III)dicitrate [periplasm] + H2O [cytosol] -> ADP [cytosol] + 2 Citrate [cytosol] + Iron (Fe3+) [cytosol] + H+ [cytosol] + Phosphate [cytosol]
   Genes: k141_26_16 or k141_65_126
   MetaNetX MNXR99508

6. Iron (III) transport via ABC system (periplasm to cytoplasm) (FE3abcpp), EC 3.6.3.30
   ATP [cytosol] + Iron (Fe3+) [periplasm] + H2O [cytosol] -> ADP [cytosol] + Iron (Fe3+) [cytosol] + H+ [cytosol] + Phosphate [cytosol]
   Genes: k141_85_41
   Rhea 12332, 12333; MetaNetX MNXR99525

7. Fe-enterobactin transport via ABC system (periplasm) (FEENTERabcpp), EC 3.6.3.34
   ATP [cytosol] + Fe-enterobactin [periplasm] + H2O [cytosol] -> ADP [cytosol] + Fe-enterobactin [cytosol] + H+ [cytosol] + Phosphate [cytosol]
   MetaNetX MNXR99546

8. Fe-enterobactin reduction via nadph (FEENTERR4)
   2 Fe-enterobactin + NADPH -> 2 Enterochelin + 2 Fe2+ + H+ + NADP+  (cytosol)

9. Enterochelin transport (secretion periplasm) (FEENTERtex)
   Enterochelin [periplasm] + H+ [periplasm] -> Enterochelin [extracellular space] + H+ [cytosol]
   MetaNetX MNXR99548

10. Hydrogen sulfide oxidation (H2SO)
   Hydrogen sulfide + 2 O2 -> 2 H+ + Sulfate  (cytosol)
   Genes: none (spontaneous)
   MetaNetX MNXR100493

11. Mercury (Hg+2) ABC transporter (periplasm) (HG2abcpp)
   ATP [cytosol] + H2O [cytosol] + Mercury charged 2 [cytosol] -> ADP [cytosol] + H+ [cytosol] + Mercury charged 2 [periplasm] + Phosphate [cytosol]
   Genes: k141_72_15
   MetaNetX MNXR100623

12. Potassium transport in via proton symport (periplasm) (Kt2pp)
   H+ [periplasm] + Potassium [periplasm] -> H+ [cytosol] + Potassium [cytosol]
   Genes: k141_47_2
   Rhea 28490, 28491; MetaNetX MNXR100951

13. Magnesium (Mg+2) ABC transporter (ubtake, periplasm) (MG2uabcpp), EC 3.6.3.2
   ATP [cytosol] + H2O [cytosol] + Magnesium [periplasm] -> ADP [cytosol] + H+ [cytosol] + Magnesium [cytosol] + Phosphate [cytosol]
   Genes: k141_46_47 or k141_54_20
   Rhea 10260, 10261; MetaNetX MNXR101505

14. Sodium proton antiporter (H:NA is 2) (periplasm) (NAt3_2pp)
   2 H+ [periplasm] + Sodium [cytosol] -> 2 H+ [cytosol] + Sodium [periplasm]
   Genes: k141_39_26
   Rhea 29251, 29252; MetaNetX MNXR101915

15. Ammonia reversible transport (periplasm) (NH4tpp)
   Ammonium [periplasm] <-> Ammonium [cytosol]
   Genes: k141_74_11 (can also be spontaneous)
   Rhea 28747, 28748; MetaNetX MNXR101950

16. O2 transport via diffusion (periplasm) (O2tpp)
   O2 [periplasm] <-> O2 [cytosol]
   Genes: none (spontaneous)
   MetaNetX MNXR102090

17. Phosphate reversible transport via symport (periplasm) (PIt2rpp)
   H+ [periplasm] + Phosphate [periplasm] -> H+ [cytosol] + Phosphate [cytosol]
   Genes: k141_32_26
   Rhea 29939, 29940; MetaNetX MNXR102872

18. Phosphate transport via ABC system (uptake, periplasm) (PIuabcpp), EC 3.6.3.27
   ATP [cytosol] + H2O [cytosol] + Phosphate [periplasm] -> ADP [cytosol] + H+ [cytosol] + 2 Phosphate [cytosol]
   Genes: (k141_41_214 and k141_41_216) or (k141_41_214 and k141_41_215 and k141_41_216) or (k141_41_214 and k141_41_215 and k141_41_216 and k141_41_217)
   Rhea 24440, 24441; MetaNetX MNXR102870

19. Salmochelin S4 Fe III transport via ABC system periplasm (SALCHS4FEabcpp)
   ATP [cytosol] + H2O [cytosol] + Salmochelin-S4-Fe-III [periplasm] -> ADP [cytosol] + H+ [cytosol] + Phosphate [cytosol] + Salmochelin-S4-Fe-III [cytosol]
   MetaNetX MNXR104256

20. Salmochelin S4 Fe III reduction Fe III unloading (SALCHS4FER1)
   FADH2 + 2 Salmochelin-S4-Fe-III -> FAD + 2 Fe2+ + 4 H+ + 2 Salmochelin-S4  (cytosol)
   MetaNetX MNXR104253

21. Salmochelin S4 transport secretion periplasm (SALCHS4tex)
   H+ [periplasm] + Salmochelin-S4 [periplasm] -> H+ [cytosol] + Salmochelin-S4 [extracellular space]
   MetaNetX MNXR104261

22. Selenite transport via diffusion, cytosol (SELTt)
   Selenite [extracellular space] <-> Selenite [cytosol]
   Rhea 34891, 34892; MetaNetX MNXR104325

23. Selenatenate transport via ABC system (periplasm) (SELabcpp)
   ATP [cytosol] + H2O [cytosol] + Selenate [periplasm] -> ADP [cytosol] + H+ [cytosol] + Phosphate [cytosol] + Selenate [cytosol]
   Genes: k141_41_35 or k141_48_63 or k141_62_30 or (k141_45_41 and k141_48_63)

24. SELt
   Selenate [extracellular space] <-> Selenate [cytosol]

25. Selenate transport via proton symport (periplasm) (SELtpp)
   2 H+ [periplasm] + Selenate [periplasm] -> 2 H+ [cytosol] + Selenate [cytosol]
   Genes: k141_41_35
   MetaNetX MNXR104328

26. Selenite ABC transporter (periplasm) (SLNTabcpp)
   ATP [cytosol] + H2O [cytosol] + Selenite [periplasm] -> ADP [cytosol] + H+ [cytosol] + Phosphate [cytosol] + Selenite [cytosol]
   Genes: k141_41_35

27. Selenite transport via proton symport (periplasm) (SLNTtpp)
   H+ [periplasm] + Selenite [periplasm] -> H+ [cytosol] + Selenite [cytosol]
   Genes: k141_41_35
   MetaNetX MNXR104445

28. Sulfate transport via ABC system (periplasm) (SULabcpp), EC 3.6.3.25
   ATP [cytosol] + H2O [cytosol] + Sulfate [periplasm] -> ADP [cytosol] + H+ [cytosol] + Phosphate [cytosol] + Sulfate [cytosol]
   Genes: k141_16_14 or k141_41_35 or k141_74_22 or (k141_45_41 and k141_48_63)
   Rhea 10192, 10193; MetaNetX MNXR104655

29. Thiosulfate transport via ABC system (periplasm) (TSULabcpp), EC 3.6.3.25
   ATP [cytosol] + H2O [cytosol] + Thiosulfate [periplasm] -> ADP [cytosol] + H+ [cytosol] + Phosphate [cytosol] + Thiosulfate [cytosol]
   Genes: k141_41_35 or (k141_45_41 and k141_48_63)
   Rhea 29871, 29872; MetaNetX MNXR104964

30. Cadmium (Cd+2) ABC transporter (periplasm) (CD2abcpp), EC 3.6.3.3, 3.6.3.46
   ATP [cytosol] + Cadmium [cytosol] + H2O [cytosol] -> ADP [cytosol] + Cadmium [periplasm] + H+ [cytosol] + Phosphate [cytosol]
   Genes: k141_16_119 or k141_72_15
   Rhea 12132, 12133; MetaNetX MNXR96495

31. Cadmium (+2) transport in via permease (no H+) (CD2tpp)
   Cadmium [periplasm] -> Cadmium [cytosol]
   Rhea 28707, 28708; MetaNetX MNXR96499

32. Cadmium (Cd+2) transport out via proton antiport (periplasm) (CD2t3pp)
   Cadmium [cytosol] + H+ [periplasm] -> Cadmium [periplasm] + H+ [cytosol]
   Genes: k141_45_18
   Rhea 28739, 28740; MetaNetX MNXR96497

33. Chloride transport out via proton antiport (2:1) (periplasm) (CLt3_2pp)
   2 Chloride [cytosol] + H+ [periplasm] -> 2 Chloride [periplasm] + H+ [cytosol]
   Genes: k141_39_31 or k141_72_9
   Rhea 29567, 29568; MetaNetX MNXR96796

34. Chloride ion transport in via diffusion (periplasm) (CLtipp)
   Chloride [periplasm] -> Chloride [cytosol]
   Genes: k141_72_9

35. Cobalt (Co+2) ABC transporter (periplasm) (COBALT2abcpp)
   ATP [cytosol] + Co2+ [cytosol] + H2O [cytosol] -> ADP [cytosol] + Co2+ [periplasm] + H+ [cytosol] + Phosphate [cytosol]
   Genes: k141_72_15 or (k141_18_43 and k141_41_201)
   Rhea 32779, 32780; MetaNetX MNXR96819

36. Cobalt II transport via ABC system periplasm I (Cobalt2abcppI)
   ATP [cytosol] + Co2+ [periplasm] + H2O [cytosol] -> ADP [cytosol] + Co2+ [cytosol] + H+ [cytosol] + Phosphate [cytosol]
   Genes: k141_18_43 or k141_85_9 or (k141_18_43 and k141_41_201)
   Rhea 32779, 32780; MetaNetX MNXR96862

37. Cobalt (Co+2) transport out via proton antiport (periplasm) (COBALT2t3pp)
   Co2+ [cytosol] + H+ [periplasm] -> Co2+ [periplasm] + H+ [cytosol]
   Genes: k141_45_18
   MetaNetX MNXR96820

38. Manganese (Mn+2) transport out via proton antiport (periplasm) (MN2t3pp)
   H+ [periplasm] + Manganese [cytosol] -> H+ [cytosol] + Manganese [periplasm]
   Genes: k141_45_18
   MetaNetX MNXR101669

39. Manganese Mn2 transport via ABC system periplasm (MNabc_1), EC 3.6.3.35
   ATP [cytosol] + H2O [cytosol] + Manganese [periplasm] -> ADP [cytosol] + H+ [cytosol] + Manganese [cytosol] + Phosphate [cytosol]
   Genes: k141_62_30 or k141_85_41 or (k141_62_29 and k141_62_30)
   Rhea 17365, 17366; MetaNetX MNXR101680

40. Nickle (Ni+2) ABC transporter (periplasm) (NI2abcpp), EC 3.6.3.24
   ATP [cytosol] + H2O [cytosol] + Nickel [cytosol] -> ADP [cytosol] + H+ [cytosol] + Nickel [periplasm] + Phosphate [cytosol]
   Genes: k141_41_59 or k141_72_15
   Rhea 15557, 15558; MetaNetX MNXR101955

41. Nickel transport via ABC system (uptake, periplasm) (NI2uabcpp), EC 3.6.3.24
   ATP [cytosol] + H2O [cytosol] + Nickel [periplasm] -> ADP [cytosol] + H+ [cytosol] + Nickel [cytosol] + Phosphate [cytosol]
   Genes: k141_18_43 or k141_46_47 or k141_46_56 or (k141_18_43 and k141_41_201) or (k141_46_54 and k141_46_55) or (k141_32_46 and k141_41_61 and k141_46_54) or (k141_32_46 and k141_46_54 and k141_46_55) or (k141_41_59 and k141_46_54 and k141_46_55)
   Rhea 15557, 15558; MetaNetX MNXR101959

42. Nickle (Ni+2) transport out via proton antiport (periplasm) (NI2t3pp)
   H+ [periplasm] + Nickel [cytosol] -> H+ [cytosol] + Nickel [periplasm]
   Genes: k141_45_18
   MetaNetX MNXR101956

43. Zinc (Zn+2) ABC transporter, efflux (periplasm) (ZN2abcpp), EC 3.6.3.5
   ATP [cytosol] + H2O [cytosol] + Zinc [cytosol] -> ADP [cytosol] + H+ [cytosol] + Phosphate [cytosol] + Zinc [periplasm]
   Genes: k141_16_119 or k141_72_15
   Rhea 20621, 20622; MetaNetX MNXR105277

44. Zinc (Zn+2) transport via ABC system (periplasm) (ZNabcpp), EC 3.6.3.5
   ATP [cytosol] + H2O [cytosol] + Zinc [periplasm] -> ADP [cytosol] + H+ [cytosol] + Phosphate [cytosol] + Zinc [cytosol]
   Genes: k141_26_16 or k141_41_201 or k141_62_30 or k141_65_126 or (k141_62_29 and k141_62_30)
   Rhea 29795, 29796; MetaNetX MNXR105281

45. Zinc (Zn+2) transport out via proton antiport (periplasm) (ZN2t3pp)
   H+ [periplasm] + Zinc [cytosol] -> H+ [cytosol] + Zinc [periplasm]
   Genes: k141_45_18
   Rhea 28839, 28840; MetaNetX MNXR105278